Lactobacillus rhamnosus strain Lrh7 (Tjmoutinho/Lactobacillus): Propanoate metabolism
Organism: Lacticaseibacillus rhamnosus
8 reactions and 11 genes.
The model file names no subsystems; reactions are grouped by the subsystem or pathway that their identifiers have in BiGG, VMH, KEGG or MetaCyc, so a group may be only a fragment of its pathway.

1. (S)-2-Methyl-3-oxopropanoyl-CoA:pyruvate carboxyltransferase, EC 2.1.3.1
   Pyruvate + D-methylmalonyl-CoA <=> Oxaloacetate + Propionyl-CoA  (cytosol)
   Genes: 47715_._152_._peg_._837

2. Malonyl-CoA:pyruvate carboxytransferase, EC 2.1.3.1
   Pyruvate + Malonyl-CoA <=> Acetyl-CoA + Oxaloacetate  (cytosol)
   Genes: 47715_._152_._peg_._837

3. propanoyl-CoA:formate C-propanoyltransferase, EC 2.3.1.-, 2.3.1.54
   CoA + 2-Oxobutyrate <=> Formate + Propionyl-CoA  (cytosol)
   Genes: 47715_._152_._peg_._799

4. propanoyl-CoA:phosphate propanoyltransferase, EC 2.3.1.-, 2.3.1.222, 2.3.1.8
   Phosphate + Propionyl-CoA <=> CoA + Propionyl phosphate  (cytosol)
   Genes: 47715_._152_._peg_._2819

5. ATP:propanoate phosphotransferase, EC 2.7.2.1, 2.7.2.15
   ATP + Propionate <=> ADP + Propionyl phosphate  (cytosol)
   Genes: 47715_._152_._peg_._1597 or 47715_._152_._peg_._2566

6. 3-oxopropanoate:NADP+ oxidoreductase (CoA-malonylating), EC 1.2.1.-, 1.2.1.18, 1.2.1.75
   NADP + CoA + 3-Oxopropanoate <=> NADPH + H+ + Malonyl-CoA  (cytosol)
   Genes: 47715_._152_._peg_._768

7. (S)-Methylmalonyl-CoA hydrolase, EC 3.1.2.17
   H2O + D-methylmalonyl-CoA <=> CoA + H+ + Methylmalonate  (cytosol)
   Genes: 47715_._152_._peg_._2256

8. 2-Hydroxybutyrate:NAD+ oxidoreductase, EC 1.1.1.27
   NAD + 2-Hydroxybutyrate <=> NADH + H+ + 2-Oxobutyrate  (cytosol)
   Genes: 47715_._152_._peg_._1022 or 47715_._152_._peg_._1071 or 47715_._152_._peg_._1139 or 47715_._152_._peg_._98